One subsystem of 698954.3 (emmamglass/Gardnerella_Pangenome), a genome-scale metabolic model of Gardnerella vaginalis 6420B: 4 reactions and 1 gene.
The model file names no subsystems; reactions are grouped by the subsystem or pathway that their identifiers have in BiGG, VMH, KEGG or MetaCyc, so a group may be only a fragment of its pathway.
Identifiers like lmoi:VV02_08280 are KEGG genes, often of other species, which seem to stand in for this genome's matching genes.

- (4S,7R)-4-Isopropenyl-7-methyl-2-oxo-oxepanone + H2O => (3S)-6-Hydroxy-3-isopropenyl-heptanoate + H+ in the cytosol. 4-isopropenyl-7-methyloxepan-2-one lactonohydrolase (EC 3.1.1.83), encoded by lmoi:VV02_08280.
- (3S,6S)-6-Isopropenyl-3-methyl-2-oxo-oxepanone => (5S)-6-Hydroxy-5-isopropenyl-2-methylhexanoate in the cytosol. Monoterpene Epsilon-Lactone Hydrolase (EC 3.1.1.83), encoded by lmoi:VV02_08280.
- (4R,7R)-4-Isopropenyl-7-methyl-2-oxo-oxepanone => (3R)-6-Hydroxy-3-isopropenyl-heptanoate in the cytosol. Monoterpene Epsilon-Lactone Hydrolase (EC 3.1.1.83), encoded by lmoi:VV02_08280.
- (3S,6R)-6-Isopropenyl-3-methyl-2-oxo-oxepanone => (5R)-6-Hydroxy-5-isopropenyl-2-methylhexanoate in the cytosol. Isopropenylmethyloxepan-2-One Lactonohydrolase (EC 3.1.1.83), encoded by lmoi:VV02_08280.

Subsystem: Limonene and pinene degradation